output_orthofinder_from_HS (PaulineGHG/aucomana): L-arginine biosynthesis II (acetyl cycle)
Organism: an organism or community that the file does not name
8 reactions and 10 genes.

reaction | equation | compartment | EC | gene rule | PMID
acetylornithine/succinyldiaminopimelate aminotransferase | 2-oxoglutarate + N-acetyl-L-ornithine ⇌ L-glutamate + N-acetyl-L-glutamate 5-semialdehyde | cytosol | - | EC042_3622 | -
N-acetyl-gamma-glutamyl-phosphate reductase | N-acetyl-L-glutamate 5-semialdehyde + NADP+ + phosphate ⇌ H+ + N-acetylglutamyl-phosphate + NADPH | cytosol | - | EC042_4333 | -
acetylglutamate kinase | N-acetyl-L-glutamate + ATP ⇌ N-acetylglutamyl-phosphate + ADP | cytosol | - | EC042_4334 | -
amino-acid N-acetyltransferase | L-glutamate + acetyl-CoA ⇌ H+ + N-acetyl-L-glutamate + CoA | cytosol | - | EC042_3014 | -
carbamoyl-phosphate synthase | 2 ATP + hydrogencarbonate + L-glutamine + H2O → L-glutamate + carbamoyl phosphate + 2 ADP + phosphate + 2 H+ | cytosol | - | (EC042_0034) or (EC042_0035) | -
ornithine carbamoyltransferase | L-ornithine + carbamoyl phosphate ⇌ H+ + L-citrulline + phosphate | cytosol | - | EC042_4729 | -
argininosuccinate synthase | L-aspartate + ATP + L-citrulline → H+ + L-arginino-succinate + diphosphate + AMP | cytosol | - | EC042_3463 | -
argininosuccinate lyase | L-arginino-succinate ⇌ fumarate + L-arginine | cytosol | - | (EC042_4393) or (EC042_4335) | -